Transport reactions in Homo sapiens (part 5 of 19)
Subsystem of blankName (QuantitativeBiology/ai-hackathon-humangem), a genome-scale metabolic model of Homo sapiens. It holds 4157 reactions and 563 genes.

683. MAR07946
   estrone 3-sulfate [extracellular] + 2 Na+ [extracellular] → estrone 3-sulfate [cytosol] + 2 Na+ [cytosol]
   Genes: SLC10A1 or SLC10A2

684. Estrone-Sulphate Transport by ABCa8
   ATP [cytosol] + estrone 3-sulfate [extracellular] + H2O [cytosol] → ADP [cytosol] + estrone 3-sulfate [cytosol] + H+ [cytosol] + Pi [cytosol]
   Genes: ABCA8

685. MAR06526
   2 chloride [extracellular] + Na+ [extracellular] + NH4+ [extracellular] → 2 chloride [cytosol] + Na+ [cytosol] + NH4+ [cytosol]
   Genes: SLC12A2 or SLC12A1

686. MAR06527
   chloride [extracellular] + NH4+ [extracellular] → chloride [cytosol] + NH4+ [cytosol]
   Genes: SLC12A7 or SLC12A4 or SLC12A6

687. MAR08671
   chloride [extracellular] + 2 iodide [cytosol] → chloride [cytosol] + 2 iodide [extracellular]
   Genes: SLC26A4

688. MAR06989
   iodide [extracellular] + Na+ [extracellular] → iodide [cytosol] + Na+ [cytosol]
   Genes: SLC5A5

689. MAR07739
   iodide [cytosol] → iodide [extracellular]
   Genes: SLC5A8

690. MAR08924
   iodide [extracellular] + 2 Na+ [extracellular] → iodide [cytosol] + 2 Na+ [cytosol]
   Genes: SLC5A5

691. MAR06990
   iodide [cytosol] ⇌ iodide [endoplasmic reticulum]

692. MAR09591
   alanine [extracellular] + chloride [extracellular] + 2 Na+ [extracellular] → alanine [cytosol] + chloride [cytosol] + 2 Na+ [cytosol]
   Genes: SLC6A9 or SLC6A14

693. MAR05458
   alanine [cytosol] + glycine [extracellular] ⇌ alanine [extracellular] + glycine [cytosol]
   Genes: SLC7A5 or SLC7A10 or SLC3A2
   Evidence: PMID 14770309, 14770310

694. MAR05077
   alanine [extracellular] → alanine [cytosol]
   Genes: (SLC7A8 and SLC3A2) or SLC7A2 or SLC7A5 or SLC36A1 or SLC7A10 or SLC7A1 or SLC43A1 or SLC7A7 or SLC7A3 or SLC43A2
   Evidence: PMID 12930836, 16288981, 911815, 10049700, 10574970, 11389679, 11557028, 11564694, 12824232, 14574404

695. MAR05473
   alanine [cytosol] + glutamine [extracellular] ⇌ alanine [extracellular] + glutamine [cytosol]
   Genes: SLC7A5 or SLC7A10 or SLC3A2
   Evidence: PMID 14770309, 14770310

696. MAR05305
   alanine [extracellular] + Na+ [extracellular] → alanine [cytosol] + Na+ [cytosol]
   Genes: SLC7A2 or SLC6A15 or SLC1A5 or SLC38A1 or SLC1A4 or SLC38A2 or SLC38A4 or SLC7A1 or SLC7A3 or SLC6A19
   Evidence: PMID 12845534, 10823827, 11452978, 15632147

697. MAR05474
   alanine [cytosol] + serine [extracellular] ⇌ alanine [extracellular] + serine [cytosol]
   Genes: SLC7A5
   Evidence: PMID 14770309, 14770310

698. MAR05307
   alanine [extracellular] + H+ [cytosol] + 2 Na+ [extracellular] → alanine [cytosol] + H+ [extracellular] + 2 Na+ [cytosol]
   Genes: SLC38A5 or SLC38A3

699. MAR05475
   alanine [cytosol] + methionine [extracellular] ⇌ alanine [extracellular] + methionine [cytosol]
   Genes: SLC7A5
   Evidence: PMID 14770309, 14770310

700. MAR05476
   alanine [cytosol] + tryptophan [extracellular] ⇌ alanine [extracellular] + tryptophan [cytosol]
   Genes: SLC7A5
   Evidence: PMID 14770309, 14770310

701. MAR05477
   alanine [cytosol] + phenylalanine [extracellular] ⇌ alanine [extracellular] + phenylalanine [cytosol]
   Genes: SLC7A5
   Evidence: PMID 14770309, 14770310

702. MAR05478
   alanine [cytosol] + tyrosine [extracellular] ⇌ alanine [extracellular] + tyrosine [cytosol]
   Genes: SLC7A5
   Evidence: PMID 14770309, 14770310

703. MAR05479
   alanine [cytosol] + cysteine [extracellular] ⇌ alanine [extracellular] + cysteine [cytosol]
   Genes: SLC7A5
   Evidence: PMID 14770309, 14770310

704. MAR05480
   alanine [cytosol] + leucine [extracellular] ⇌ alanine [extracellular] + leucine [cytosol]
   Genes: SLC7A5
   Evidence: PMID 14770309, 14770310

705. MAR05481
   alanine [cytosol] + proline [extracellular] ⇌ alanine [extracellular] + proline [cytosol]
   Genes: SLC7A5
   Evidence: PMID 14770309, 14770310

706. MAR05482
   alanine [cytosol] + asparagine [extracellular] ⇌ alanine [extracellular] + asparagine [cytosol]
   Genes: SLC7A5
   Evidence: PMID 14770309, 14770310

707. MAR05483
   alanine [cytosol] + valine [extracellular] ⇌ alanine [extracellular] + valine [cytosol]
   Genes: SLC7A5
   Evidence: PMID 14770309, 14770310

708. MAR05484
   alanine [cytosol] + threonine [extracellular] ⇌ alanine [extracellular] + threonine [cytosol]
   Genes: SLC7A5
   Evidence: PMID 14770309, 14770310

709. MAR05485
   alanine [cytosol] + homoserine [extracellular] ⇌ alanine [extracellular] + homoserine [cytosol]
   Genes: SLC7A5
   Evidence: PMID 14770309, 14770310

710. MAR05486
   alanine [cytosol] + isoleucine [extracellular] ⇌ alanine [extracellular] + isoleucine [cytosol]
   Genes: SLC7A5
   Evidence: PMID 14770309, 14770310

711. MAR05602
   alanine [extracellular] + glycine [cytosol] + Na+ [extracellular] → alanine [cytosol] + glycine [extracellular] + Na+ [cytosol]
   Genes: SLC7A6 or SLC7A5
   Evidence: PMID 14770309, 14770310

712. MAR05587
   alanine [cytosol] + glycine [extracellular] + Na+ [extracellular] → alanine [extracellular] + glycine [cytosol] + Na+ [cytosol]
   Genes: SLC7A6 or SLC7A5
   Evidence: PMID 14770309, 14770310

713. MAR05603
   alanine [extracellular] + glutamine [cytosol] + Na+ [extracellular] → alanine [cytosol] + glutamine [extracellular] + Na+ [cytosol]
   Genes: SLC7A6 or SLC1A5
   Evidence: PMID 14770309, 14770310

714. MAR05618
   alanine [cytosol] + glutamine [extracellular] + Na+ [extracellular] → alanine [extracellular] + glutamine [cytosol] + Na+ [cytosol]
   Genes: SLC7A6 or SLC1A5
   Evidence: PMID 14770309, 14770310

715. MAR05604
   alanine [extracellular] + Na+ [extracellular] + serine [cytosol] → alanine [cytosol] + Na+ [cytosol] + serine [extracellular]
   Genes: SLC7A6 or SLC1A5 or SLC1A4
   Evidence: PMID 14770309, 14770310

716. MAR05633
   alanine [cytosol] + Na+ [extracellular] + serine [extracellular] → alanine [extracellular] + Na+ [cytosol] + serine [cytosol]
   Genes: SLC7A6 or SLC1A5 or SLC1A4
   Evidence: PMID 14770309, 14770310

717. MAR05605
   alanine [extracellular] + methionine [cytosol] + Na+ [extracellular] → alanine [cytosol] + methionine [extracellular] + Na+ [cytosol]
   Genes: SLC7A6 or SLC7A5
   Evidence: PMID 14770309, 14770310

718. MAR05648
   alanine [cytosol] + methionine [extracellular] + Na+ [extracellular] → alanine [extracellular] + methionine [cytosol] + Na+ [cytosol]
   Genes: SLC7A6 or SLC7A5
   Evidence: PMID 14770309, 14770310

719. MAR05606
   alanine [extracellular] + Na+ [extracellular] + tryptophan [cytosol] → alanine [cytosol] + Na+ [cytosol] + tryptophan [extracellular]
   Genes: SLC7A6 or SLC7A5
   Evidence: PMID 14770309, 14770310

720. MAR05663
   alanine [cytosol] + Na+ [extracellular] + tryptophan [extracellular] → alanine [extracellular] + Na+ [cytosol] + tryptophan [cytosol]
   Genes: SLC7A6 or SLC7A5
   Evidence: PMID 14770309, 14770310

721. MAR05607
   alanine [extracellular] + Na+ [extracellular] + phenylalanine [cytosol] → alanine [cytosol] + Na+ [cytosol] + phenylalanine [extracellular]
   Genes: SLC7A6 or SLC7A5
   Evidence: PMID 14770309, 14770310

722. MAR05678
   alanine [cytosol] + Na+ [extracellular] + phenylalanine [extracellular] → alanine [extracellular] + Na+ [cytosol] + phenylalanine [cytosol]
   Genes: SLC7A6
   Evidence: PMID 14770309, 14770310

723. MAR05608
   alanine [extracellular] + Na+ [extracellular] + tyrosine [cytosol] → alanine [cytosol] + Na+ [cytosol] + tyrosine [extracellular]
   Genes: SLC7A6 or SLC7A5
   Evidence: PMID 14770309, 14770310

724. MAR05693
   alanine [cytosol] + Na+ [extracellular] + tyrosine [extracellular] → alanine [extracellular] + Na+ [cytosol] + tyrosine [cytosol]
   Genes: SLC7A6
   Evidence: PMID 14770309, 14770310

725. MAR05609
   alanine [extracellular] + cysteine [cytosol] + Na+ [extracellular] → alanine [cytosol] + cysteine [extracellular] + Na+ [cytosol]
   Genes: SLC7A6 or SLC1A5 or SLC1A4
   Evidence: PMID 14770309, 14770310

726. MAR05708
   alanine [cytosol] + cysteine [extracellular] + Na+ [extracellular] → alanine [extracellular] + cysteine [cytosol] + Na+ [cytosol]
   Genes: SLC7A6 or SLC1A5 or SLC1A4
   Evidence: PMID 14770309, 14770310

727. MAR05610
   alanine [extracellular] + leucine [cytosol] + Na+ [extracellular] → alanine [cytosol] + leucine [extracellular] + Na+ [cytosol]
   Genes: SLC7A6 or SLC7A5
   Evidence: PMID 14770309, 14770310

728. MAR05723
   alanine [cytosol] + leucine [extracellular] + Na+ [extracellular] → alanine [extracellular] + leucine [cytosol] + Na+ [cytosol]
   Genes: SLC7A6
   Evidence: PMID 14770309, 14770310

729. MAR05611
   alanine [extracellular] + Na+ [extracellular] + proline [cytosol] → alanine [cytosol] + Na+ [cytosol] + proline [extracellular]
   Genes: SLC7A6 or SLC7A5
   Evidence: PMID 14770309, 14770310

730. MAR05738
   alanine [cytosol] + Na+ [extracellular] + proline [extracellular] → alanine [extracellular] + Na+ [cytosol] + proline [cytosol]
   Genes: SLC7A6
   Evidence: PMID 14770309, 14770310

731. MAR05612
   alanine [extracellular] + asparagine [cytosol] + Na+ [extracellular] → alanine [cytosol] + asparagine [extracellular] + Na+ [cytosol]
   Genes: SLC7A6 or SLC1A5
   Evidence: PMID 14770309, 14770310

732. MAR05753
   alanine [cytosol] + asparagine [extracellular] + Na+ [extracellular] → alanine [extracellular] + asparagine [cytosol] + Na+ [cytosol]
   Genes: SLC7A6 or SLC1A5
   Evidence: PMID 14770309, 14770310

733. MAR05613
   alanine [extracellular] + Na+ [extracellular] + valine [cytosol] → alanine [cytosol] + Na+ [cytosol] + valine [extracellular]
   Genes: SLC7A6 or SLC7A5
   Evidence: PMID 14770309, 14770310

734. MAR05768
   alanine [cytosol] + Na+ [extracellular] + valine [extracellular] → alanine [extracellular] + Na+ [cytosol] + valine [cytosol]
   Genes: SLC7A6
   Evidence: PMID 14770309, 14770310

735. MAR05614
   alanine [extracellular] + Na+ [extracellular] + threonine [cytosol] → alanine [cytosol] + Na+ [cytosol] + threonine [extracellular]
   Genes: SLC7A6 or SLC1A5 or SLC1A4
   Evidence: PMID 14770309, 14770310

736. MAR05783
   alanine [cytosol] + Na+ [extracellular] + threonine [extracellular] → alanine [extracellular] + Na+ [cytosol] + threonine [cytosol]
   Genes: SLC7A6 or SLC1A5 or SLC1A4
   Evidence: PMID 14770309, 14770310

737. MAR05615
   alanine [extracellular] + homoserine [cytosol] + Na+ [extracellular] → alanine [cytosol] + homoserine [extracellular] + Na+ [cytosol]
   Genes: SLC7A6 or SLC7A5
   Evidence: PMID 14770309, 14770310

738. MAR05798
   alanine [cytosol] + homoserine [extracellular] + Na+ [extracellular] → alanine [extracellular] + homoserine [cytosol] + Na+ [cytosol]
   Genes: SLC7A6
   Evidence: PMID 14770309, 14770310

739. MAR05616
   alanine [extracellular] + isoleucine [cytosol] + Na+ [extracellular] → alanine [cytosol] + isoleucine [extracellular] + Na+ [cytosol]
   Genes: SLC7A6 or SLC7A5
   Evidence: PMID 14770309, 14770310

740. MAR05813
   alanine [cytosol] + isoleucine [extracellular] + Na+ [extracellular] → alanine [extracellular] + isoleucine [cytosol] + Na+ [cytosol]
   Genes: SLC7A6
   Evidence: PMID 14770309, 14770310

741. MAR05832
   alanine [extracellular] + lysine [cytosol] + Na+ [extracellular] → alanine [cytosol] + lysine [extracellular] + Na+ [cytosol]
   Genes: SLC7A6
   Evidence: PMID 14770309, 14770310

742. MAR05908
   alanine [cytosol] + lysine [extracellular] → alanine [extracellular] + lysine [cytosol]
   Genes: SLC7A9 and SLC7A6 and SLC3A1
   Evidence: PMID 14770309, 14770310

743. MAR05833
   alanine [extracellular] + arginine [cytosol] + Na+ [extracellular] → alanine [cytosol] + arginine [extracellular] + Na+ [cytosol]
   Genes: SLC7A6
   Evidence: PMID 14770309, 14770310

744. MAR05924
   alanine [cytosol] + arginine [extracellular] → alanine [extracellular] + arginine [cytosol]
   Genes: SLC7A9 and SLC7A6 and SLC3A1
   Evidence: PMID 14770309, 14770310

745. MAR05834
   alanine [extracellular] + Na+ [extracellular] + ornithine [cytosol] → alanine [cytosol] + Na+ [cytosol] + ornithine [extracellular]
   Genes: SLC7A6
   Evidence: PMID 14770309, 14770310

746. MAR05940
   alanine [cytosol] + ornithine [extracellular] → alanine [extracellular] + ornithine [cytosol]
   Genes: SLC7A9 and SLC7A6 and SLC3A1
   Evidence: PMID 14770309, 14770310

747. MAR05835
   alanine [extracellular] + histidine [cytosol] + Na+ [extracellular] → alanine [cytosol] + histidine [extracellular] + Na+ [cytosol]
   Genes: SLC7A6
   Evidence: PMID 14770309, 14770310

748. MAR05956
   alanine [cytosol] + histidine [extracellular] → alanine [extracellular] + histidine [cytosol]
   Genes: SLC7A9 and SLC7A6 and SLC3A1
   Evidence: PMID 14770309, 14770310

749. MAR05836
   alanine [extracellular] + citrulline [cytosol] + Na+ [extracellular] → alanine [cytosol] + citrulline [extracellular] + Na+ [cytosol]
   Genes: SLC7A6
   Evidence: PMID 14770309, 14770310

750. MAR05972
   alanine [cytosol] + citrulline [extracellular] → alanine [extracellular] + citrulline [cytosol]
   Genes: SLC7A9 and SLC7A6 and SLC3A1
   Evidence: PMID 14770309, 14770310

751. MAR06372
   alanine [extracellular] + H+ [extracellular] → alanine [cytosol] + H+ [cytosol]
   Genes: SLC36A1 or SLC36A4 or SLC36A3 or SLC36A2
   Evidence: PMID 12748860

752. MAR05113
   alanine [cytosol] → alanine [mitochondria]
   Genes: SFXN1
   Evidence: PMID 30442778

753. MAR04790
   alanine [cytosol] ⇌ alanine [peroxisome]

754. L-Alanine Reversible Transport via Proton Symport, Lysosomal
   alanine [lysosome] + H+ [lysosome] ⇌ alanine [cytosol] + H+ [cytosol]
   Genes: SLC36A1
   Evidence: PMID 11390972, 11959859

755. Transport of L-Cystine (L-Alanine antiport) by B0, +At Transporter
   alanine [cytosol] + cystine [extracellular] → alanine [extracellular] + cystine [cytosol]
   Genes: SLC7A9 and SLC3A1
   Evidence: PMID 10958334, 19184091, 18195088, 11546643

756. MAR09605
   alanine [extracellular] + H+ [cytosol] + Na+ [extracellular] → alanine [cytosol] + H+ [extracellular] + Na+ [cytosol]
   Genes: SLC38A5

757. Transport of Alanine by Y+Lat1 Or Y+Lat2 with Symporter of H
   alanine [extracellular] + arginine [cytosol] + H+ [extracellular] → alanine [cytosol] + arginine [extracellular] + H+ [cytosol]
   Genes: (SLC7A6 and SLC3A2) or (SLC7A7 and SLC3A2)
   Evidence: PMID 11546643, 18195088

758. MAR05068
   arginine [extracellular] → arginine [cytosol]
   Genes: SLC7A2 or SLC38A4 or SLC7A1 or SLC7A3
   Evidence: PMID 17466261, 7718542, 10049700, 10072483, 10391915, 10574970, 11004451, 11311135, 11389679, 11557028, 11564694, 11742812, 11827462, 12117417, 12824232, 14574404, 14770310, 7690540, 9751058, 9759917, 12883891, 16288981, 1904693, 4424190, 6432599, 9868191, 15465786, 16082501

759. MAR05578
   arginine [cytosol] + lysine [extracellular] ⇌ arginine [extracellular] + lysine [cytosol]
   Genes: SLC7A6 or SLC7A5 or SLC3A2
   Evidence: PMID 14770309, 14770310

760. MAR05582
   arginine [cytosol] + ornithine [extracellular] ⇌ arginine [extracellular] + ornithine [cytosol]
   Genes: SLC7A6 or SLC7A5
   Evidence: PMID 14770309, 14770310

761. MAR05583
   arginine [cytosol] + histidine [extracellular] ⇌ arginine [extracellular] + histidine [cytosol]
   Genes: SLC7A6 or SLC7A5
   Evidence: PMID 14770309, 14770310

762. MAR05584
   arginine [cytosol] + citrulline [extracellular] ⇌ arginine [extracellular] + citrulline [cytosol]
   Genes: SLC7A6 or SLC7A5
   Evidence: PMID 14770309, 14770310

763. MAR05923
   arginine [extracellular] + glycine [cytosol] → arginine [cytosol] + glycine [extracellular]
   Genes: SLC7A9 and SLC7A6 and SLC3A1
   Evidence: PMID 14770309, 14770310

764. MAR05828
   arginine [cytosol] + glycine [extracellular] + Na+ [extracellular] → arginine [extracellular] + glycine [cytosol] + Na+ [cytosol]
   Genes: SLC7A6
   Evidence: PMID 14770309, 14770310

765. MAR05925
   arginine [extracellular] + glutamine [cytosol] → arginine [cytosol] + glutamine [extracellular]
   Genes: SLC7A9 and SLC7A6 and SLC3A1
   Evidence: PMID 14770309, 14770310

766. MAR05838
   arginine [cytosol] + glutamine [extracellular] + Na+ [extracellular] → arginine [extracellular] + glutamine [cytosol] + Na+ [cytosol]
   Genes: SLC7A6
   Evidence: PMID 14770309, 14770310

767. MAR05926
   arginine [extracellular] + serine [cytosol] → arginine [cytosol] + serine [extracellular]
   Genes: SLC7A9 and SLC7A6 and SLC3A1
   Evidence: PMID 14770309, 14770310

768. MAR05843
   arginine [cytosol] + Na+ [extracellular] + serine [extracellular] → arginine [extracellular] + Na+ [cytosol] + serine [cytosol]
   Genes: SLC7A6
   Evidence: PMID 14770309, 14770310

769. MAR05927
   arginine [extracellular] + methionine [cytosol] → arginine [cytosol] + methionine [extracellular]
   Genes: SLC7A9 and SLC7A6 and SLC3A1
   Evidence: PMID 14770309, 14770310

770. MAR05848
   arginine [cytosol] + methionine [extracellular] + Na+ [extracellular] → arginine [extracellular] + methionine [cytosol] + Na+ [cytosol]
   Genes: SLC7A6
   Evidence: PMID 14770309, 14770310

771. MAR05928
   arginine [extracellular] + tryptophan [cytosol] → arginine [cytosol] + tryptophan [extracellular]
   Genes: SLC7A9 and SLC7A6 and SLC3A1
   Evidence: PMID 14770309, 14770310

772. MAR05853
   arginine [cytosol] + Na+ [extracellular] + tryptophan [extracellular] → arginine [extracellular] + Na+ [cytosol] + tryptophan [cytosol]
   Genes: SLC7A6
   Evidence: PMID 14770309, 14770310

773. MAR05929
   arginine [extracellular] + phenylalanine [cytosol] → arginine [cytosol] + phenylalanine [extracellular]
   Genes: SLC7A9 and SLC7A6 and SLC3A1
   Evidence: PMID 14770309, 14770310

774. MAR05858
   arginine [cytosol] + Na+ [extracellular] + phenylalanine [extracellular] → arginine [extracellular] + Na+ [cytosol] + phenylalanine [cytosol]
   Genes: SLC7A6
   Evidence: PMID 14770309, 14770310

775. MAR05930
   arginine [extracellular] + tyrosine [cytosol] → arginine [cytosol] + tyrosine [extracellular]
   Genes: SLC7A9 and SLC7A6 and SLC3A1
   Evidence: PMID 14770309, 14770310

776. MAR05863
   arginine [cytosol] + Na+ [extracellular] + tyrosine [extracellular] → arginine [extracellular] + Na+ [cytosol] + tyrosine [cytosol]
   Genes: SLC7A6
   Evidence: PMID 14770309, 14770310

777. MAR05931
   arginine [extracellular] + cysteine [cytosol] → arginine [cytosol] + cysteine [extracellular]
   Genes: SLC7A9 and SLC7A6 and SLC3A1
   Evidence: PMID 14770309, 14770310

778. MAR05868
   arginine [cytosol] + cysteine [extracellular] + Na+ [extracellular] → arginine [extracellular] + cysteine [cytosol] + Na+ [cytosol]
   Genes: SLC7A6
   Evidence: PMID 14770309, 14770310

779. MAR05932
   arginine [extracellular] + leucine [cytosol] → arginine [cytosol] + leucine [extracellular]
   Genes: SLC7A9 and SLC7A6 and SLC3A1
   Evidence: PMID 14770309, 14770310

780. MAR05873
   arginine [cytosol] + leucine [extracellular] + Na+ [extracellular] → arginine [extracellular] + leucine [cytosol] + Na+ [cytosol]
   Genes: SLC7A6 or SLC7A7 or SLC3A2
   Evidence: PMID 14770309, 14770310

781. MAR05933
   arginine [extracellular] + proline [cytosol] → arginine [cytosol] + proline [extracellular]
   Genes: SLC7A9 and SLC7A6 and SLC3A1
   Evidence: PMID 14770309, 14770310

782. MAR05878
   arginine [cytosol] + Na+ [extracellular] + proline [extracellular] → arginine [extracellular] + Na+ [cytosol] + proline [cytosol]
   Genes: SLC7A6
   Evidence: PMID 14770309, 14770310

783. MAR05934
   arginine [extracellular] + asparagine [cytosol] → arginine [cytosol] + asparagine [extracellular]
   Genes: SLC7A9 and SLC7A6 and SLC3A1
   Evidence: PMID 14770309, 14770310

784. MAR05883
   arginine [cytosol] + asparagine [extracellular] + Na+ [extracellular] → arginine [extracellular] + asparagine [cytosol] + Na+ [cytosol]
   Genes: SLC7A6
   Evidence: PMID 14770309, 14770310

785. MAR05935
   arginine [extracellular] + valine [cytosol] → arginine [cytosol] + valine [extracellular]
   Genes: SLC7A9 and SLC7A6 and SLC3A1
   Evidence: PMID 14770309, 14770310

786. MAR05888
   arginine [cytosol] + Na+ [extracellular] + valine [extracellular] → arginine [extracellular] + Na+ [cytosol] + valine [cytosol]
   Genes: SLC7A6
   Evidence: PMID 14770309, 14770310

787. MAR05936
   arginine [extracellular] + threonine [cytosol] → arginine [cytosol] + threonine [extracellular]
   Genes: SLC7A9 and SLC7A6 and SLC3A1
   Evidence: PMID 14770309, 14770310

788. MAR05893
   arginine [cytosol] + Na+ [extracellular] + threonine [extracellular] → arginine [extracellular] + Na+ [cytosol] + threonine [cytosol]
   Genes: SLC7A6
   Evidence: PMID 14770309, 14770310

789. MAR05937
   arginine [extracellular] + homoserine [cytosol] → arginine [cytosol] + homoserine [extracellular]
   Genes: SLC7A9 and SLC7A6 and SLC3A1
   Evidence: PMID 14770309, 14770310

790. MAR05898
   arginine [cytosol] + homoserine [extracellular] + Na+ [extracellular] → arginine [extracellular] + homoserine [cytosol] + Na+ [cytosol]
   Genes: SLC7A6
   Evidence: PMID 14770309, 14770310

791. MAR05938
   arginine [extracellular] + isoleucine [cytosol] → arginine [cytosol] + isoleucine [extracellular]
   Genes: SLC7A9 and SLC7A6 and SLC3A1
   Evidence: PMID 14770309, 14770310

792. MAR05903
   arginine [cytosol] + isoleucine [extracellular] + Na+ [extracellular] → arginine [extracellular] + isoleucine [cytosol] + Na+ [cytosol]
   Genes: SLC7A6
   Evidence: PMID 14770309, 14770310

793. MAR08629
   arginine [extracellular] + Na+ [extracellular] → arginine [cytosol] + Na+ [cytosol]

794. MAR06299
   arginine [cytosol] + lysine [mitochondria] + H+ [inner mitochondria] → arginine [mitochondria] + H+ [mitochondria] + lysine [cytosol]
   Genes: SLC25A2
   Evidence: PMID 14598172

795. MAR06300
   arginine [mitochondria] + lysine [cytosol] + H+ [inner mitochondria] → arginine [cytosol] + H+ [mitochondria] + lysine [mitochondria]
   Genes: SLC25A2
   Evidence: PMID 14598172

796. MAR06308
   arginine [cytosol] + ornithine [mitochondria] + H+ [inner mitochondria] → arginine [mitochondria] + H+ [mitochondria] + ornithine [cytosol]
   Genes: SLC25A15 or SLC25A2
   Evidence: PMID 14598172

797. MAR06307
   arginine [mitochondria] + ornithine [cytosol] + H+ [inner mitochondria] → arginine [cytosol] + H+ [mitochondria] + ornithine [mitochondria]
   Genes: SLC25A15 or SLC25A2
   Evidence: PMID 14598172

798. MAR06310
   arginine [cytosol] + histidine [mitochondria] + H+ [inner mitochondria] → arginine [mitochondria] + H+ [mitochondria] + histidine [cytosol]
   Genes: SLC25A2
   Evidence: PMID 14598172

799. MAR06309
   arginine [mitochondria] + H+ [cytosol] + histidine [cytosol] → arginine [cytosol] + H+ [mitochondria] + histidine [mitochondria]
   Genes: SLC25A2
   Evidence: PMID 14598172

800. MAR06312
   arginine [cytosol] + citrulline [mitochondria] + H+ [inner mitochondria] → arginine [mitochondria] + citrulline [cytosol] + H+ [mitochondria]
   Genes: SLC25A2
   Evidence: PMID 14598172

801. MAR06311
   arginine [mitochondria] + citrulline [cytosol] + H+ [cytosol] → arginine [cytosol] + citrulline [mitochondria] + H+ [mitochondria]
   Genes: SLC25A2
   Evidence: PMID 14598172

802. MAR06323
   arginine [cytosol] + H+ [inner mitochondria] → arginine [mitochondria] + H+ [mitochondria]
   Genes: SLC25A15 or SLC25A2
   Evidence: PMID 14598172, 18406340

803. Arginine Mitochondrial Transport via Ornithine Carrier, EC 4.3.2.1
   arginine [cytosol] + H+ [mitochondria] ⇌ arginine [mitochondria] + H+ [cytosol]
   Genes: SLC25A15 or SLC25A2
   Evidence: PMID 14598172, 8132483

804. Transport of Glutamine by Y+Lat1 Or Y+Lat2 with Symporter of H
   arginine [cytosol] + glutamine [extracellular] + H+ [extracellular] → arginine [extracellular] + glutamine [cytosol] + H+ [cytosol]
   Genes: (SLC7A6 and SLC3A2) or (SLC7A7 and SLC3A2)
   Evidence: PMID 11546643, 18195088

805. MAR09592
   arginine [extracellular] + chloride [extracellular] + 2 Na+ [extracellular] → arginine [cytosol] + chloride [cytosol] + 2 Na+ [cytosol]
   Genes: SLC6A9 or SLC6A14

806. Transport of L-Histidine by Y+Lat1 Or Y+Lat2 Transporters
   arginine [cytosol] + histidine [extracellular] + Na+ [extracellular] → arginine [extracellular] + histidine [cytosol] + Na+ [cytosol]
   Genes: (SLC7A6 and SLC3A2) or (SLC7A7 and SLC3A2)
   Evidence: PMID 11546643, 18195088

807. Arginine Transport by B0At3
   arginine [extracellular] + chloride [extracellular] + Na+ [extracellular] → arginine [cytosol] + chloride [cytosol] + Na+ [cytosol]
   Genes: CLTRN and SLC6A18

808. Transport of Histidine by Y+Lat1 Or Y+Lat2 with Symporter of H
   arginine [cytosol] + H+ [extracellular] + histidine [extracellular] → arginine [extracellular] + H+ [cytosol] + histidine [cytosol]
   Genes: (SLC7A6 and SLC3A2) or (SLC7A7 and SLC3A2)
   Evidence: PMID 11546643, 18195088

809. Putrescine Export via Putrescine/Arginine Antiporter, EC 3.6.3.44
   arginine [extracellular] + putrescine [cytosol] → arginine [cytosol] + putrescine [extracellular]
   Genes: SLC7A7 and SLC3A2

810. Transport of Leucine by Y+Lat1 Or Y+Lat2 with Symporter of H
   arginine [cytosol] + H+ [extracellular] + leucine [extracellular] → arginine [extracellular] + H+ [cytosol] + leucine [cytosol]
   Genes: (SLC7A6 and SLC3A2) or (SLC7A7 and SLC3A2)
   Evidence: PMID 11546643, 18195088

811. Transport by Y+Lat-2 into Extracellular Space
   arginine [extracellular] + N1-acetylspermidine [cytosol] → arginine [cytosol] + N1-acetylspermidine [extracellular]
   Genes: SLC7A6 and SLC3A2
   Evidence: PMID 18660501

812. Transport of Methionine by Y+Lat1 Or Y+Lat2 with Symporter of H
   arginine [cytosol] + H+ [extracellular] + methionine [extracellular] → arginine [extracellular] + H+ [cytosol] + methionine [cytosol]
   Genes: (SLC7A6 and SLC3A2) or (SLC7A7 and SLC3A2)
   Evidence: PMID 11546643, 18195088

813. MAR05073
   methionine [cytosol] → methionine [extracellular]
   Genes: (SLC7A8 and SLC3A2) or SLC7A2 or SLC7A5 or SLC36A1 or SLC7A1 or SLC43A1 or SLC7A7 or SLC7A3 or SLC43A2
   Evidence: PMID 12930836, 16288981, 911815, 10049700, 10574970, 11389679, 11557028, 11564694, 12824232, 14574404

814. MAR05324
   methionine [extracellular] + Na+ [extracellular] → methionine [cytosol] + Na+ [cytosol]
   Genes: SLC6A15 or SLC38A1 or SLC38A2 or SLC38A4 or SLC6A19 or SLC22A5
   Evidence: PMID 12845534

815. MAR05461
   glycine [cytosol] + methionine [extracellular] ⇌ glycine [extracellular] + methionine [cytosol]
   Genes: SLC7A5
   Evidence: PMID 14770309, 14770310

816. MAR05076
   glycine [extracellular] → glycine [cytosol]
   Genes: (SLC7A8 and SLC3A2) or SLC7A2 or SLC7A5 or SLC36A1 or SLC7A10 or SLC7A1 or SLC43A1 or SLC7A7 or SLC6A18 or SLC7A3 or SLC43A2
   Evidence: PMID 12930836, 16288981, 911815, 10049700, 10574970, 11389679, 11557028, 11564694, 12824232, 14574404

817. MAR05459
   glutamine [cytosol] + glycine [extracellular] ⇌ glutamine [extracellular] + glycine [cytosol]
   Genes: SLC7A5
   Evidence: PMID 14770309, 14770310

818. MAR05078
   glutamine [cytosol] ⇌ glutamine [extracellular]
   Genes: (SLC7A8 and SLC3A2) or SLC7A2 or SLC7A5 or SLC36A1 or SLC7A1 or SLC43A1 or SLC7A7 or SLC7A3 or SLC43A2
   Evidence: PMID 12930836, 16288981, 911815, 10049700, 10574970, 11389679, 11557028, 11564694, 12824232, 14574404

819. MAR05308
   glutamine [extracellular] + Na+ [extracellular] → glutamine [cytosol] + Na+ [cytosol]
   Genes: SLC6A15 or SLC1A5 or SLC38A1 or SLC38A2 or SLC38A4 or SLC6A19
   Evidence: PMID 12845534, 10823827, 11452978, 15632147

820. MAR05487
   glutamine [cytosol] + serine [extracellular] ⇌ glutamine [extracellular] + serine [cytosol]
   Genes: SLC7A5 or SLC7A10 or SLC3A2
   Evidence: PMID 14770309, 14770310

821. MAR05488
   glutamine [cytosol] + methionine [extracellular] ⇌ glutamine [extracellular] + methionine [cytosol]
   Genes: SLC7A5
   Evidence: PMID 14770309, 14770310

822. MAR05489
   glutamine [cytosol] + tryptophan [extracellular] ⇌ glutamine [extracellular] + tryptophan [cytosol]
   Genes: SLC7A5
   Evidence: PMID 14770309, 14770310

823. MAR05490
   glutamine [cytosol] + phenylalanine [extracellular] ⇌ glutamine [extracellular] + phenylalanine [cytosol]
   Genes: SLC7A5
   Evidence: PMID 14770309, 14770310

824. MAR05491
   glutamine [cytosol] + tyrosine [extracellular] ⇌ glutamine [extracellular] + tyrosine [cytosol]
   Genes: SLC7A5
   Evidence: PMID 14770309, 14770310

825. MAR05492
   cysteine [cytosol] + glutamine [extracellular] ⇌ cysteine [extracellular] + glutamine [cytosol]
   Genes: (SLC7A10 and SLC3A2) or (SLC7A5 and SLC3A2)
   Evidence: PMID 14770309, 14770310

826. MAR05084
   cysteine [extracellular] → cysteine [cytosol]
   Genes: (SLC7A8 and SLC3A2) or SLC7A2 or SLC7A5 or SLC36A1 or SLC7A10 or SLC7A1 or SLC43A1 or SLC7A7 or SLC7A3 or SLC43A2
   Evidence: PMID 12930836, 16288981, 911815, 10049700, 10574970, 11389679, 11557028, 11564694, 12824232, 14574404

827. MAR05465
   cysteine [cytosol] + glycine [extracellular] ⇌ cysteine [extracellular] + glycine [cytosol]
   Genes: (SLC7A8 and SLC3A2) or SLC7A5
   Evidence: PMID 14770309, 14770310

828. MAR05504
   cysteine [cytosol] + serine [extracellular] ⇌ cysteine [extracellular] + serine [cytosol]
   Genes: SLC7A5
   Evidence: PMID 14770309, 14770310

829. MAR05515
   cysteine [cytosol] + methionine [extracellular] ⇌ cysteine [extracellular] + methionine [cytosol]
   Genes: SLC7A5
   Evidence: PMID 14770309, 14770310

830. MAR05525
   cysteine [cytosol] + tryptophan [extracellular] ⇌ cysteine [extracellular] + tryptophan [cytosol]
   Genes: SLC7A5
   Evidence: PMID 14770309, 14770310

831. MAR05534
   cysteine [cytosol] + phenylalanine [extracellular] ⇌ cysteine [extracellular] + phenylalanine [cytosol]
   Genes: SLC7A5 or ABCA1
   Evidence: PMID 14770309, 14770310

832. MAR05542
   cysteine [cytosol] + tyrosine [extracellular] ⇌ cysteine [extracellular] + tyrosine [cytosol]
   Genes: SLC7A5
   Evidence: PMID 14770309, 14770310

833. MAR05550
   cysteine [extracellular] + leucine [cytosol] → cysteine [cytosol] + leucine [extracellular]
   Genes: SLC7A9 and SLC3A1
   Evidence: PMID 14770309, 14770310

834. MAR05551
   cysteine [cytosol] + proline [extracellular] ⇌ cysteine [extracellular] + proline [cytosol]
   Genes: SLC7A5
   Evidence: PMID 14770309, 14770310

835. MAR05552
   asparagine [cytosol] + cysteine [extracellular] ⇌ asparagine [extracellular] + cysteine [cytosol]
   Genes: SLC7A5
   Evidence: PMID 14770309, 14770310

836. MAR05088
   asparagine [extracellular] → asparagine [cytosol]
   Genes: (SLC7A8 and SLC3A2) or SLC7A2 or SLC7A5 or SLC36A1 or SLC7A1 or SLC43A1 or SLC7A7 or SLC7A3 or SLC43A2
   Evidence: PMID 12930836, 16288981, 911815, 10049700, 10574970, 11389679, 11557028, 11564694, 12824232, 14574404

837. MAR05468
   asparagine [cytosol] + glycine [extracellular] ⇌ asparagine [extracellular] + glycine [cytosol]
   Genes: SLC7A5
   Evidence: PMID 14770309, 14770310

838. MAR05311
   asparagine [extracellular] + Na+ [extracellular] → asparagine [cytosol] + Na+ [cytosol]
   Genes: SLC6A15 or SLC38A1 or SLC38A2 or SLC38A4
   Evidence: PMID 12845534, 10823827, 11452978, 15632147

839. MAR05495
   asparagine [cytosol] + glutamine [extracellular] ⇌ asparagine [extracellular] + glutamine [cytosol]
   Genes: SLC7A5
   Evidence: PMID 14770309, 14770310

840. MAR05313
   asparagine [extracellular] + H+ [cytosol] + 2 Na+ [extracellular] → asparagine [cytosol] + H+ [extracellular] + 2 Na+ [cytosol]
   Genes: SLC38A5 or SLC38A3

841. MAR05507
   asparagine [cytosol] + serine [extracellular] ⇌ asparagine [extracellular] + serine [cytosol]
   Genes: SLC7A5
   Evidence: PMID 14770309, 14770310

842. MAR05518
   asparagine [cytosol] + methionine [extracellular] ⇌ asparagine [extracellular] + methionine [cytosol]
   Genes: SLC7A5
   Evidence: PMID 14770309, 14770310

843. MAR05528
   asparagine [cytosol] + tryptophan [extracellular] ⇌ asparagine [extracellular] + tryptophan [cytosol]
   Genes: SLC7A5 or ABCA1
   Evidence: PMID 14770309, 14770310

844. MAR05537
   asparagine [cytosol] + phenylalanine [extracellular] ⇌ asparagine [extracellular] + phenylalanine [cytosol]
   Genes: SLC7A5 or ABCA1
   Evidence: PMID 14770309, 14770310

845. MAR05545
   asparagine [cytosol] + tyrosine [extracellular] ⇌ asparagine [extracellular] + tyrosine [cytosol]
   Genes: SLC7A5
   Evidence: PMID 14770309, 14770310

846. MAR05558
   asparagine [cytosol] + leucine [extracellular] ⇌ asparagine [extracellular] + leucine [cytosol]
   Genes: SLC7A5
   Evidence: PMID 14770309, 14770310

847. MAR05563
   asparagine [cytosol] + proline [extracellular] ⇌ asparagine [extracellular] + proline [cytosol]
   Genes: SLC7A5
   Evidence: PMID 14770309, 14770310

848. MAR05568
   asparagine [cytosol] + valine [extracellular] ⇌ asparagine [extracellular] + valine [cytosol]
   Genes: SLC7A5
   Evidence: PMID 14770309, 14770310

849. MAR05569
   asparagine [cytosol] + threonine [extracellular] ⇌ asparagine [extracellular] + threonine [cytosol]
   Genes: SLC7A5
   Evidence: PMID 14770309, 14770310

850. MAR05570
   asparagine [cytosol] + homoserine [extracellular] ⇌ asparagine [extracellular] + homoserine [cytosol]
   Genes: SLC7A5
   Evidence: PMID 14770309, 14770310

851. MAR05571
   asparagine [cytosol] + isoleucine [extracellular] ⇌ asparagine [extracellular] + isoleucine [cytosol]
   Genes: SLC7A5
   Evidence: PMID 14770309, 14770310

852. MAR05752
   asparagine [extracellular] + glycine [cytosol] + Na+ [extracellular] → asparagine [cytosol] + glycine [extracellular] + Na+ [cytosol]
   Genes: SLC7A6
   Evidence: PMID 14770309, 14770310

853. MAR05597
   asparagine [cytosol] + glycine [extracellular] + Na+ [extracellular] → asparagine [extracellular] + glycine [cytosol] + Na+ [cytosol]
   Genes: SLC7A6 or SLC7A5
   Evidence: PMID 14770309, 14770310

854. MAR05754
   asparagine [extracellular] + glutamine [cytosol] + Na+ [extracellular] → asparagine [cytosol] + glutamine [extracellular] + Na+ [cytosol]
   Genes: SLC7A6 or SLC1A5
   Evidence: PMID 14770309, 14770310

855. MAR05627
   asparagine [cytosol] + glutamine [extracellular] + Na+ [extracellular] → asparagine [extracellular] + glutamine [cytosol] + Na+ [cytosol]
   Genes: SLC7A6 or SLC1A5
   Evidence: PMID 14770309, 14770310

856. MAR05755
   asparagine [extracellular] + Na+ [extracellular] + serine [cytosol] → asparagine [cytosol] + Na+ [cytosol] + serine [extracellular]
   Genes: SLC7A6 or SLC1A5
   Evidence: PMID 14770309, 14770310

857. MAR05642
   asparagine [cytosol] + Na+ [extracellular] + serine [extracellular] → asparagine [extracellular] + Na+ [cytosol] + serine [cytosol]
   Genes: SLC7A6 or SLC1A5
   Evidence: PMID 14770309, 14770310

858. MAR05756
   asparagine [extracellular] + methionine [cytosol] + Na+ [extracellular] → asparagine [cytosol] + methionine [extracellular] + Na+ [cytosol]
   Genes: SLC7A6
   Evidence: PMID 14770309, 14770310

859. MAR05657
   asparagine [cytosol] + methionine [extracellular] + Na+ [extracellular] → asparagine [extracellular] + methionine [cytosol] + Na+ [cytosol]
   Genes: SLC7A6 or SLC7A5
   Evidence: PMID 14770309, 14770310

860. MAR05757
   asparagine [extracellular] + Na+ [extracellular] + tryptophan [cytosol] → asparagine [cytosol] + Na+ [cytosol] + tryptophan [extracellular]
   Genes: SLC7A6
   Evidence: PMID 14770309, 14770310

861. MAR05672
   asparagine [cytosol] + Na+ [extracellular] + tryptophan [extracellular] → asparagine [extracellular] + Na+ [cytosol] + tryptophan [cytosol]
   Genes: SLC7A6 or SLC7A5
   Evidence: PMID 14770309, 14770310

862. MAR05758
   asparagine [extracellular] + Na+ [extracellular] + phenylalanine [cytosol] → asparagine [cytosol] + Na+ [cytosol] + phenylalanine [extracellular]
   Genes: SLC7A6
   Evidence: PMID 14770309, 14770310

863. MAR05687
   asparagine [cytosol] + Na+ [extracellular] + phenylalanine [extracellular] → asparagine [extracellular] + Na+ [cytosol] + phenylalanine [cytosol]
   Genes: SLC7A6
   Evidence: PMID 14770309, 14770310

864. MAR05759
   asparagine [extracellular] + Na+ [extracellular] + tyrosine [cytosol] → asparagine [cytosol] + Na+ [cytosol] + tyrosine [extracellular]
   Genes: SLC7A6
   Evidence: PMID 14770309, 14770310

865. MAR05702
   asparagine [cytosol] + Na+ [extracellular] + tyrosine [extracellular] → asparagine [extracellular] + Na+ [cytosol] + tyrosine [cytosol]
   Genes: SLC7A6
   Evidence: PMID 14770309, 14770310

866. MAR05760
   asparagine [extracellular] + cysteine [cytosol] + Na+ [extracellular] → asparagine [cytosol] + cysteine [extracellular] + Na+ [cytosol]
   Genes: SLC7A6 or SLC1A5
   Evidence: PMID 14770309, 14770310

867. MAR05717
   asparagine [cytosol] + cysteine [extracellular] + Na+ [extracellular] → asparagine [extracellular] + cysteine [cytosol] + Na+ [cytosol]
   Genes: SLC7A6 or SLC1A5 or SLC1A4
   Evidence: PMID 14770309, 14770310

868. MAR05761
   asparagine [extracellular] + leucine [cytosol] + Na+ [extracellular] → asparagine [cytosol] + leucine [extracellular] + Na+ [cytosol]
   Genes: SLC7A6
   Evidence: PMID 14770309, 14770310

869. MAR05732
   asparagine [cytosol] + leucine [extracellular] + Na+ [extracellular] → asparagine [extracellular] + leucine [cytosol] + Na+ [cytosol]
   Genes: SLC7A6
   Evidence: PMID 14770309, 14770310

870. MAR05762
   asparagine [extracellular] + Na+ [extracellular] + proline [cytosol] → asparagine [cytosol] + Na+ [cytosol] + proline [extracellular]
   Genes: SLC7A6
   Evidence: PMID 14770309, 14770310

871. MAR05747
   asparagine [cytosol] + Na+ [extracellular] + proline [extracellular] → asparagine [extracellular] + Na+ [cytosol] + proline [cytosol]
   Genes: SLC7A6
   Evidence: PMID 14770309, 14770310

872. MAR05763
   asparagine [extracellular] + Na+ [extracellular] + valine [cytosol] → asparagine [cytosol] + Na+ [cytosol] + valine [extracellular]
   Genes: SLC7A6
   Evidence: PMID 14770309, 14770310